Channel-type facilitator in an organism or community that the file does not name
Subsystem of 1234_or_mb1_mdr_rdr_dp_mb2_lib_bz_fix (JorgeAEP/JorgeEspejel_MasterThesis), a genome-scale metabolic model of an organism or community that the file does not name. It holds 3 reactions and 11 genes.
The model file names no subsystems; reactions are grouped by the subsystem or pathway that their identifiers have in BiGG, VMH, KEGG or MetaCyc, so a group may be only a fragment of its pathway.

1. Potassium transport out via proton antiport
   H+ [extracellular space] + Potassium [cytosol] → H+ [cytosol] + Potassium [extracellular space]
   Genes: ECPGAH_00532 or ECPGAH_00533 or ECPGAH_00535 or ECPGAH_00536 or ECPGAH_00537 or ECPGAH_00538

2. Nitrite transport, extracellular
   Nitrite [cytosol] ⇌ Nitrite [extracellular space]
   Genes: ECPGAH_02053 or ECPGAH_02425 or ECPGAH_03154

3. Cation Diffusion Facilitator (Cdf) Tcdb:2.A.4.2.3
   Zinc [extracellular space] → Zinc [cytosol]
   Genes: ECPGAH_00788 or ECPGAH_03602

Genes: ECPGAH_00532, ECPGAH_00533, ECPGAH_00535, ECPGAH_00536, ECPGAH_00537, ECPGAH_00538, ECPGAH_02053, ECPGAH_02425, ECPGAH_03154, ECPGAH_00788, ECPGAH_03602